One subsystem of AGORA2 Salmonella enterica subsp enterica serovar Agona str 02 O 05, a genome-scale metabolic model of Salmonella enterica subsp enterica serovar Agona str 02 O 05, version 2.01: 6 reactions and 14 genes.

- D-Glucose 1-phosphate + GTP + proton → GDP-glucose + Diphosphate in the cytosol. GTP:alpha-D-glucose-1-phosphate guanylyltransferase, encoded by WP_000011576.1 or SA02_RS17990.
- CDP-3,6-dideoxy-D-glucose ⇌ CDP-3,6-dideoxy-D-mannose in the cytosol. CDP-3,6-dideoxy-D-glucose 2-epimerase, encoded by SA02_RS13740.
- ADP + D-Glucose 1-phosphate + proton ⇌ ADP alpha-D-glucoside(2-) + hydrogenphosphate in the cytosol. ADP:glucose-1-phosphate adenylyltransferase, encoded by WP_001092269.1.
- dTTP + D-Glucose 1-phosphate + proton → dTDP-glucose(2-) + Diphosphate in the cytosol. Glucose-1-Phosphate Thymidylyltransferase (EC 2.7.7.24), encoded by WP_000857531.1 or WP_000676080.1 or SA02_RS13725 or SA02_RS19420.
- dTDP-glucose(2-) → dTDP-4-dehydro-6-deoxy-alpha-D-glucose(2-) + Water in the cytosol. DTDPglucose 4, 6-Dehydratase (EC 4.2.1.46), encoded by WP_000697849.1 or SA02_RS13730 or SA02_RS19430 or WP_000822143.1.
- ATP + alpha-D-Ribose 5-phosphate ⇌ ADP + proton + D-Ribose 1,5-bisphosphate in the cytosol. ATP:D-ribose-5-phosphate 1-phosphotransferase, encoded by WP_000068097.1 or SA02_RS24045.

Genes: WP_000011576.1, SA02_RS17990, SA02_RS13740, WP_001092269.1, WP_000857531.1, WP_000676080.1, SA02_RS13725, SA02_RS19420, WP_000068097.1, SA02_RS24045, WP_000697849.1, SA02_RS13730, SA02_RS19430, WP_000822143.1

Subsystem: Nucleotide sugar metabolism